Arachidonic acid metabolism in Pseudomonas aeruginosa DK2
Subsystem of Path2Models BMID000000142746, a genome-scale metabolic model of Pseudomonas aeruginosa DK2. It holds 3 reactions and 6 genes.
The model assigns no subsystems; reactions are grouped by the KEGG pathway of their KEGG reaction, so a group may be only a fragment of its pathway. Arrows are two-way because the pipeline did not curate directions.

1. Glutathione: 15-HPETE oxidoreductase, EC 1.11.1.9
   15(S)-HPETE(1-) + 2 glutathione ⇌ glutathione disulfide(2-) + H2O + 15(S)-HETE(1-)  (intracellular)
   Genes: PADK2_10245 or PADK2_19205 or PADK2_21515

2. Glutathione: 5-HPETE oxidoreductase, EC 1.11.1.9
   2 glutathione + 5(S)-HPTE ⇌ glutathione disulfide(2-) + H2O + 5-hydroxy-6E,8Z,11Z,14Z-icosatetraenoate  (intracellular)
   Genes: PADK2_10245 or PADK2_19205 or PADK2_21515

3. (5-Glutamyl)-peptide:amino-acid 5-glutamyltransferase, EC 2.3.2.2
   H(+) + an L-amino acid + leukotriene C4 ⇌ 5-L-glutamyl amino acid + leukotriene D4  (intracellular)
   Genes: PADK2_00825 or PADK2_01810 or PADK2_18950

Genes: PADK2_10245, PADK2_19205, PADK2_21515, PADK2_00825, PADK2_01810, PADK2_18950